Valine, leucine and isoleucine degradation in an organism or community that the file does not name
Subsystem of Bacteroidota (hariszaf/metabolic_toy_model), a genome-scale metabolic model of an organism or community that the file does not name. It holds 20 reactions and 12 genes.
The model file names no subsystems; reactions are grouped by the subsystem or pathway that their identifiers have in BiGG, VMH, KEGG or MetaCyc, so a group may be only a fragment of its pathway.

1. 2-methylpropanoyl-CoA:enzyme N6-(dihydrolipoyl)lysine S-(2-methylpropanoyl)transferase (rxn01925_c0), EC 2.3.1.168
   Dihydrolipoamide + Isobutyryl-CoA <-> CoA + S-(2-Methylpropionyl)-dihydrolipoamide  (cytosol)
   Genes: ENSB:-_GNVYH2RT7Kaq8

2. rxn07431 (rxn07431_c0), EC 1.2.4.4
   Lipoamide + 2-Methyl-1-hydroxypropyl-TPP <-> TPP + S-(2-Methylpropionyl)-dihydrolipoamide  (cytosol)
   Genes: ENSB:L_9N_ffu0EOek5Z and ENSB:L_9N_ffu0EOek5Z

3. rxn07434 (rxn07434_c0), EC 1.2.4.4
   TPP + H+ + 3MOP -> CO2 + 2-Methyl-1-hydroxybutyl-TPP  (cytosol)
   Genes: ENSB:L_9N_ffu0EOek5Z and ENSB:L_9N_ffu0EOek5Z

4. rxn07435 (rxn07435_c0), EC 1.2.4.4
   Lipoamide + 2-Methyl-1-hydroxybutyl-TPP <-> TPP + S-(2-Methylbutanoyl)-dihydrolipoamide-E  (cytosol)
   Genes: ENSB:L_9N_ffu0EOek5Z and ENSB:L_9N_ffu0EOek5Z

5. rxn07433 (rxn07433_c0), EC 1.2.4.4
   Lipoamide + 3-Methyl-1-hydroxybutyl-TPP <-> TPP + S-(3-Methylbutanoyl)-dihydrolipoamide-E  (cytosol)
   Genes: ENSB:L_9N_ffu0EOek5Z and ENSB:L_9N_ffu0EOek5Z

6. rxn07430 (rxn07430_c0), EC 1.2.4.4
   TPP + H+ + 3-Methyl-2-oxobutanoate -> CO2 + 2-Methyl-1-hydroxypropyl-TPP  (cytosol)
   Genes: ENSB:L_9N_ffu0EOek5Z and ENSB:L_9N_ffu0EOek5Z

7. rxn07432 (rxn07432_c0), EC 1.2.4.4
   TPP + H+ + 4MOP -> CO2 + 3-Methyl-1-hydroxybutyl-TPP  (cytosol)
   Genes: ENSB:L_9N_ffu0EOek5Z and ENSB:L_9N_ffu0EOek5Z

8. 3-methylbutanoyl-CoA:enzyme N6-(dihydrolipoyl)lysine S-(3-methylbutanoyl)transferase (rxn06586_c0), EC 2.3.1.168
   Dihydrolipoamide + Isovaleryl-CoA <-> CoA + S-(3-Methylbutanoyl)-dihydrolipoamide-E  (cytosol)
   Genes: ENSB:-_GNVYH2RT7Kaq8

9. (S)-2-methylbutanoyl-CoA:enzyme N6-(dihydrolipoyl)lysine S-(2-methylbutanoyl)transferase (rxn06335_c0), EC 2.3.1.168
   Dihydrolipoamide + 2-Methylbutyryl-CoA <-> CoA + S-(2-Methylbutanoyl)-dihydrolipoamide-E  (cytosol)
   Genes: ENSB:-_GNVYH2RT7Kaq8

10. (S)-3-Hydroxy-3-methylglutaryl-CoA hydro-lyase (trans-3-methylglutaconyl-CoA-forming) (rxn01504_c0), EC 4.2.1.18
   HMG-CoA <-> H2O + 3-Methylglutaconyl-CoA  (cytosol)
   Genes: ENSB:DJ6Yzbpx9zUC5ea

11. L-Isoleucine:2-oxoglutarate aminotransferase (rxn01575_c0), EC 2.6.1.42
   2-Oxoglutarate + L-Isoleucine <-> L-Glutamate + 3MOP  (cytosol)
   Genes: ENSB:jUu0Y_Z-ybzFcdC

12. L-Valine:2-oxoglutarate aminotransferase (rxn00903_c0), EC 2.6.1.42, 2.6.1.6
   2-Oxoglutarate + L-Valine <-> L-Glutamate + 3-Methyl-2-oxobutanoate  (cytosol)
   Genes: ENSB:jUu0Y_Z-ybzFcdC

13. L-Leucine:2-oxoglutarate aminotransferase (rxn00806_c0), EC 2.6.1.42, 2.6.1.6, 2.6.1.67
   2-Oxoglutarate + L-Leucine <-> L-Glutamate + 4MOP  (cytosol)
   Genes: ENSB:jUu0Y_Z-ybzFcdC

14. L-leucine:NAD+ oxidoreductase(deaminating) (rxn00804_c0), EC 1.4.1.9
   H2O + NAD + L-Leucine <-> NADH + NH3 + H+ + 4MOP  (cytosol)
   Genes: ENSB:C9i4fahCp4fAJEj

15. L-Valine:NAD+ oxidoreductase(deaminating) (rxn01045_c0), EC 1.4.1.-, 1.4.1.23, 1.4.1.9
   H2O + NAD + L-Valine <-> NADH + NH3 + H+ + 3-Methyl-2-oxobutanoate  (cytosol)
   Genes: ENSB:C9i4fahCp4fAJEj

16. (S)-3-Hydroxyisobutyryl-CoA hydro-lyase (rxn02949_c0), EC 4.2.1.17
   H2O + Methacrylyl-CoA <-> (S)-3-Hydroxyisobutyryl-CoA  (cytosol)
   Genes: ENSB:YEcYn7jzrAFqIIt

17. (2S,3S)-3-Hydroxy-2-methylbutanoyl-CoA hydro-liase (rxn02934_c0), EC 4.2.1.17
   2-methyl-3-hydroxy-butyryl-CoA <-> H2O + Tiglyl-CoA  (cytosol)
   Genes: ENSB:YEcYn7jzrAFqIIt

18. (R)-Methylmalonyl-CoA CoA-carbonylmutase (rxn00602_c0), EC 5.4.99.2
   L-methylmalonyl-CoA <-> Succinyl-CoA  (cytosol)
   Genes: ENSB:GuCnomLm6s9AIAr or ENSB:876v7dQOCNL8_vd or ENSB:zzqX0K-wyzS6qMD

19. 3-Methylcrotonoyl-CoA:carbon-dioxide ligase (ADP-forming) (rxn02889_c0), EC 6.4.1.4
   ATP + H2CO3 + Dimethylacryloyl-CoA -> ADP + Phosphate + H+ + 3-Methylglutaconyl-CoA  (cytosol)
   Genes: ENSB:HVaZOLF06ypBPox

20. acetyl-CoA:propanoyl-CoA 2-C-acetyltransferase (rxn00676_c0), EC 2.3.1.16, 2.3.1.9
   Acetyl-CoA + Propionyl-CoA <-> CoA + 2-Methylacetoacetyl-CoA  (cytosol)
   Genes: ENSB:a169GfEHW3AMZ3s or ENSB:Q33Vh8aFPRxf38_

Genes: ENSB:L_9N_ffu0EOek5Z, ENSB:-_GNVYH2RT7Kaq8, ENSB:DJ6Yzbpx9zUC5ea, ENSB:jUu0Y_Z-ybzFcdC, ENSB:C9i4fahCp4fAJEj, ENSB:YEcYn7jzrAFqIIt, ENSB:GuCnomLm6s9AIAr, ENSB:876v7dQOCNL8_vd, ENSB:zzqX0K-wyzS6qMD, ENSB:HVaZOLF06ypBPox, ENSB:a169GfEHW3AMZ3s, ENSB:Q33Vh8aFPRxf38_